Nucleotides in an organism or community that the file does not name
Subsystem of 2872_or_mb1_mdr_rdr_dp_mb2_lib_bz_fix (JorgeAEP/JorgeEspejel_MasterThesis), a genome-scale metabolic model of an organism or community that the file does not name. It holds 3 reactions and 5 genes.
The model file names no subsystems; reactions are grouped by the subsystem or pathway that their identifiers have in BiGG, VMH, KEGG or MetaCyc, so a group may be only a fragment of its pathway.

1. Adenylate kinase (d form) (ADKd)
   DAMP + DATP <=> 2 DADP  (cytosol)
   Genes: JOKHFD_04089

2. 3'-Phospho-5'-adenylyl sulfate 3'-phosphohydrolase (BPNT2), EC 3.1.3.7
   H2O + 3'-Phosphoadenylyl sulfate => Adenosine 5'-phosphosulfate + Phosphate  (cytosol)
   Genes: JOKHFD_02727

3. Sulfate adenylyltransferase (SADT), EC 2.7.7.4
   ATP + H+ + Sulfate => Adenosine 5'-phosphosulfate + Diphosphate  (cytosol)
   Genes: JOKHFD_01198 or (JOKHFD_00585 and JOKHFD_01208)